iTSA525 (Wheaties91/ctherm_tsacch_coculture): Histidine Metabolism
Organism: an organism or community that the file does not name
10 reactions and 9 genes.

1. ATP-phosphoribosyl transferase, EC 2.4.2.17
   ATP + 5-Phospho-alpha-D-ribose 1-diphosphate => Diphosphate + 1-(5-Phosphoribosyl)-ATP  (cytoplasm)
   Genes: pseudogene

2. phosphoribosyl-ATPpyrophosphatase, EC 3.6.1.31
   H2O + 1-(5-Phosphoribosyl)-ATP => H+ + Diphosphate + 1-(5-Phosphoribosyl)-AMP  (cytoplasm)
   Genes: Phosphoribosyl__AMP_cyclohydrolase,_Phosphoribosyl__ATP_pyrophosphohydrolase

3. phosphoribosyl-AMPcyclohydrolase, EC 3.5.4.19
   H2O + 1-(5-Phosphoribosyl)-AMP => 1-(5-Phosphoribosyl)-5-[(5-phosphoribosylamino)methylideneamino]imidazole-4-carboxamide  (cytoplasm)
   Genes: Phosphoribosyl__AMP_cyclohydrolase,_Phosphoribosyl__ATP_pyrophosphohydrolase

4. 1-(5-phosphoribosyl)-5-[(5-phosphoribosylamino)methylideneamino)imidazole-4-carboxamideisomerase(irreversible), EC 5.3.1.16
   1-(5-Phosphoribosyl)-5-[(5-phosphoribosylamino)methylideneamino]imidazole-4-carboxamide => 5-[(5-phospho-1-deoxyribulos-1-ylamino)methylideneamino]-1-(5-phosphoribosyl)imidazole-4-carboxamide  (cytoplasm)
   Genes: 1__5__phosphoribosyl__5__5__phosphoribosylaminomethylideneamino_imidazole__4__carboxamide_isomerase

5. Imidazole-glycerol-3-phosphatesynthase, EC 2.4.2.-
   L-Glutamine + 5-[(5-phospho-1-deoxyribulos-1-ylamino)methylideneamino]-1-(5-phosphoribosyl)imidazole-4-carboxamide => H+ + L-Glutamate + 5-Amino-1-(5-Phospho-D-ribosyl)imidazole-4-carboxamide + D-erythro-1-(Imidazol-4-yl)glycerol 3-phosphate  (cytoplasm)
   Genes: Imidazole_glycerol_phosphate_synthase_subunit_hisH

6. imidazoleglycerol-phosphatedehydratase, EC 4.2.1.19
   D-erythro-1-(Imidazol-4-yl)glycerol 3-phosphate => H2O + 3-(Imidazol-4-yl)-2-oxopropyl phosphate  (cytoplasm)
   Genes: Imidazoleglycerol__phosphate_dehydratase

7. histidinol-phosphatetransaminase, EC 2.6.1.9
   L-Glutamate + 3-(Imidazol-4-yl)-2-oxopropyl phosphate => 2-Oxoglutarate + L-Histidinol phosphate  (cytoplasm)
   Genes: Histidinol__phosphate_aminotransferase

8. histidinol-phosphatase, EC 3.1.3.15
   H2O + L-Histidinol phosphate => Phosphate + L-Histidinol  (cytoplasm)
   Genes: histidinol_phosphate_phosphatase_HisJ_family

9. histidinoldehydrogenase, EC 1.1.1.23
   2 NAD+ + H2O + L-Histidinol => 2 NADH + 3 H+ + L-Histidine  (cytoplasm)
   Genes: Histidinol_dehydrogenase

10. Histidyl-tRNA synthetase, EC 6.1.1.21
   ATP + L-Histidine + tRNA(His) => Diphosphate + AMP + L-Histidyl-tRNA(His)  (cytoplasm)
   Genes: Histidyl__tRNA_synthetase